Lactobacillus plantarum strain PC520 (Tjmoutinho/Lactobacillus): Arginine and proline metabolism
Organism: Lactiplantibacillus plantarum
20 reactions and 18 genes.
The model file names no subsystems; reactions are grouped by the subsystem or pathway that their identifiers have in BiGG, VMH, KEGG or MetaCyc, so a group may be only a fragment of its pathway.

- H2O + H+ + Creatinine <=> NH3 + N-Methylhydantoin in the cytosol. Creatinine iminohydrolase (EC 3.5.4.1, 3.5.4.21), encoded by 1590_._289_._peg_._1500 or 1590_._289_._peg_._2122.
- NH3 + 2,5-Dioxopentanoate => H2O + H+ + 1-Pyrroline-4-hydroxy-2-carboxylate in the cytosol. 1-Pyrroline-4-hydroxy-2-carboxylate aminohydrolase (decyclizing) (EC 3.5.4.22), encoded by 1590_._289_._peg_._1502.
- H2O + NADP + gamma-glutamyl-gamma-butyraldehyde => NADPH + 2 H+ + gamma-Glutamyl-GABA in the cytosol. gamma-glutamyl-gamma aminobutyric acid dehydrogenase (EC 1.2.1.-), encoded by 1590_._289_._peg_._661.
- 2-Oxoglutarate + N-Acetylornithine <=> L-Glutamate + 2-Acetamido-5-oxopentanoate in the cytosol. N2-Acetyl-L-ornithine:2-oxoglutarate aminotransferase (EC 2.6.1.11), encoded by 1590_._289_._peg_._1659.
- ATP + L-Glutamate <=> ADP + L-Glutamyl 5-phosphate in the cytosol. ATP:L-glutamate 5-phosphotransferase (EC 2.7.2.11), encoded by 1590_._289_._peg_._1016.
- NADPH + H+ + L-Glutamyl 5-phosphate => NADP + Phosphate + L-Glutamate5-semialdehyde in the cytosol. L-glutamate-5-semialdehyde:NADP+ 5-oxidoreductase (phosphorylating) (EC 1.2.1.41), encoded by 1590_._289_._peg_._1017.
- L-Glutamate5-semialdehyde => H2O + H+ + 1-Pyrroline-5-carboxylate in the cytosol. L-glutamate 5-semialdehyde dehydratase (spontaneous), no gene assigned.
- NADP + L-Proline <=> NADPH + 2 H+ + 1-Pyrroline-5-carboxylate in the cytosol. L-Proline:NADP+ 5-oxidoreductase (EC 1.5.1.2), encoded by 1590_._289_._peg_._1860.
- NAD + L-Proline <=> NADH + 2 H+ + 1-Pyrroline-5-carboxylate in the cytosol. L-Proline:NAD+ 5-oxidoreductase (EC 1.5.1.2), encoded by 1590_._289_._peg_._1860.
- Acetyl-CoA + L-Glutamate => CoA + H+ + N-Acetyl-L-glutamate in the cytosol. Acetyl-CoA:L-glutamate N-acetyltransferase (EC 2.3.1.1), encoded by 1590_._289_._peg_._1657.
- L-Glutamate + N-Acetylornithine <=> Ornithine + N-Acetyl-L-glutamate in the cytosol. N2-Acetyl-L-ornithine:L-glutamate N-acetyltransferase (EC 2.3.1.35), encoded by 1590_._289_._peg_._1657.
- Ornithine + H+ => CO2 + Putrescine in the cytosol. L-ornithine carboxy-lyase (putrescine-forming) (EC 4.1.1.17), encoded by 1590_._289_._peg_._760.
- L-Arginine + GABA <=> Ornithine + 4-Guanidinobutanoate in the cytosol. L-Arginine:4-aminobutanoate amidinotransferase (EC 2.1.4.1), encoded by 1590_._289_._peg_._2620 or 1590_._289_._peg_._637.
- Ornithine + Carbamoylphosphate => Phosphate + H+ + Citrulline in the cytosol. Carbamoyl-phosphate:L-ornithine carbamoyltransferase (EC 2.1.3.3), encoded by 1590_._289_._peg_._1660.
- ATP + N-Acetyl-L-glutamate <=> ADP + n-acetylglutamyl-phosphate in the cytosol. ATP:N-acetyl-L-glutamate 5-phosphotransferase (EC 2.7.2.8), encoded by 1590_._289_._peg_._1658 or 1590_._289_._peg_._1658.
- NADPH + H+ + n-acetylglutamyl-phosphate => NADP + Phosphate + 2-Acetamido-5-oxopentanoate in the cytosol. N-acetyl-L-glutamate-5-semialdehyde:NADP+ 5-oxidoreductase (phosphrylating) (EC 1.2.1.38), encoded by 1590_._289_._peg_._1656.
- H2O + 4-Guanidinobutanamide => NH3 + 4-Guanidinobutanoate in the cytosol. 4-Guanidinobutanamide amidohydrolase (EC 3.5.1.4), encoded by 1590_._289_._peg_._3287.
- Carbamoylphosphate + N-Acetylornithine => Phosphate + H+ + N-Acetyl-L-citrulline in the cytosol. carbamoyl-phosphate:N2-acetyl-L-ornithine carbamoyltransferase (EC 2.1.3.9), encoded by 1590_._289_._peg_._2619 or 1590_._289_._peg_._405.
- H2O + NAD + 4-Aminobutanal => NADH + 2 H+ + GABA in the cytosol. 4-aminobutanal:NAD+ 1-oxidoreductase (EC 1.2.1.-, 1.2.1.19, 1.2.1.3), encoded by 1590_._289_._peg_._661.
- H2O + NAD + gamma-glutamyl-gamma-butyraldehyde => NADH + 2 H+ + gamma-Glutamyl-GABA in the cytosol. rxn05126 (EC 1.2.1.-), encoded by 1590_._289_._peg_._661.

Genes: 1590_._289_._peg_._1016, 1590_._289_._peg_._1657, 1590_._289_._peg_._1500, 1590_._289_._peg_._2122, 1590_._289_._peg_._760, 1590_._289_._peg_._1502, 1590_._289_._peg_._661, 1590_._289_._peg_._1659, 1590_._289_._peg_._3287, 1590_._289_._peg_._1658, 1590_._289_._peg_._1860, 1590_._289_._peg_._2619, 1590_._289_._peg_._405, 1590_._289_._peg_._2620, 1590_._289_._peg_._637, 1590_._289_._peg_._1017, 1590_._289_._peg_._1656, 1590_._289_._peg_._1660